469618.10 (emmamglass/PATHGENN): Glycerophospholipid metabolism
Organism: Fusobacterium varium ATCC 27725
18 reactions and 21 genes.
The model file names no subsystems; reactions are grouped by the subsystem or pathway that their identifiers have in BiGG, VMH, KEGG or MetaCyc, so a group may be only a fragment of its pathway.
Identifiers like lbl:LBL_1850 are KEGG genes, often of other species, which seem to stand in for this genome's matching genes.

1. Phsophatidyl-L-serine carboxy-lyase, EC 4.1.1.65
   ps_BS + H+ <-> Phosphatidylethanolamine + CO2  (cytosol)
   Genes: lbl:LBL_1850 or lst:LSS_02669 or fva:FV113G1_26420 or laj:A0128_11655 or lbj:LBJ_1632 or lmay:DPV73_12325

2. Phosphatidylethanolamine phosphatidohydrolase, EC 3.1.4.4
   H2O + Phosphatidylethanolamine <-> H+ + Aminoethanol + 1,2-diacyl-sn-glycerol 3-phosphate  (cytosol)
   Genes: hte:Hydth_1805

3. Ethanolamine Ammonia-Lyase (Acetaldehyde-Forming), EC 4.3.1.7
   Aminoethanol -> NH3 + Acetaldehyde  (cytosol)
   Genes: fva:FV113G1_32280 or fva:FV113G1_32260 or fva:FV113G1_32270

4. Phosphatidylcholine phosphatidohydrolase, EC 3.1.4.4
   Lecithin + H2O <-> Choline + H+ + 1,2-diacyl-sn-glycerol 3-phosphate  (cytosol)
   Genes: hte:Hydth_1805

5. CTP:phosphatidate cytidyltransferase, EC 2.7.7.41
   CTP + 1,2-diacyl-sn-glycerol 3-phosphate <-> PPi + CDP-diacylglycerol  (cytosol)
   Genes: fva:FV113G1_34230

6. CDPdiacylglycerol:sn-glycerol-3-phosphate 3-phosphatidyltransferase, EC 2.7.8.5
   Glycerol-3-phosphate + CDP-diacylglycerol <-> Phosphatidylglycerophosphate + CMP + H+  (cytosol)
   Genes: ful:C4N20_01695

7. Phosphatidylglycerophosphate phosphohydrolase, EC 3.1.3.27
   H2O + Phosphatidylglycerophosphate <-> Phosphatidylglycerol + Phosphate  (cytosol)
   Genes: ful:C4N20_03810

8. cardiolipin synthase, EC 2.7.8.-
   2 Phosphatidylglycerol <-> Cardiolipin + Glycerol  (cytosol)
   Genes: anr:Ana3638_18280 or fva:FV113G1_17520

9. L-2-Lysophosphatidylethanolamine aldehydohydrolase, EC 3.1.1.5
   L-1-Lysophosphatidylethanolamine + H2O <-> Glycerophosphoethanolamine + Carboxylic acid + H+  (cytosol)
   Genes: dal:Dalk_2094 or aym:YM304_37040

10. 1-Acyl-sn-glycero-3-phosphoethanolamine aldehydohydrolase, EC 3.1.1.5
   L-2-Lysophosphatidylethanolamine + H2O <-> Carboxylic acid + H+ + Glycerophosphoethanolamine  (cytosol)
   Genes: dal:Dalk_2094 or aym:YM304_37040

11. 2-Lysophosphatidylcholine Acylhydrolase, EC 3.1.1.5
   2-Lysolecithin + H2O <-> Carboxylic acid + H+ + Glycerophosphocholine  (cytosol)
   Genes: dal:Dalk_2094 or aym:YM304_37040

12. 2-Acyl-sn-glycero-3-phosphocholine acylhydrolase, EC 3.1.1.5
   3-Lysolecithin + H2O <-> Glycerophosphocholine + Fatty acid + H+  (cytosol)
   Genes: dal:Dalk_2094 or aym:YM304_37040

13. Sn-Glycero-3-Phosphocholine Glycerophosphohydrolase, EC 3.1.4.2, 3.1.4.46
   H2O + Glycerophosphocholine -> H+ + Glycerol-3-phosphate + Choline  (cytosol)
   Genes: ful:C4N20_03685

14. CTP:sn-glycerol-3-phosphate cytidylyltransferase, EC 2.7.7.39
   CTP + Glycerol-3-phosphate <-> CDPglycerol + PPi  (cytosol)
   Genes: pro:HMPREF0669_00257

15. RXN-6841, EC 1.1.5.3, 1.1.99.5
   FAD + Glycerol-3-phosphate <-> Glycerone-phosphate + FADH2  (cytosol)
   Genes: fva:FV113G1_13950

16. 1.1.1.8-RXN, EC 1.1.1.94
   NAD + Glycerol-3-phosphate <-> NADH + H+ + Glycerone-phosphate  (cytosol)
   Genes: fva:FV113G1_27200

17. Glycerol-3-Phosphate Dehydrogenase (Nad(P)+)-(Nadp), EC 1.1.1.94
   NADP + Glycerol-3-phosphate <-> NADPH + H+ + Glycerone-phosphate  (cytosol)
   Genes: fva:FV113G1_27200

18. Glycerophosphodiester phosphodiesterase (Glycerophosphoethanolamine), EC 3.1.4.2, 3.1.4.46
   H2O + Glycerophosphoethanolamine -> H+ + Glycerol-3-phosphate + Aminoethanol  (cytosol)
   Genes: ful:C4N20_03685

Genes: lbl:LBL_1850, lst:LSS_02669, fva:FV113G1_26420, laj:A0128_11655, lbj:LBJ_1632, lmay:DPV73_12325, ful:C4N20_01695, pro:HMPREF0669_00257, ful:C4N20_03810, anr:Ana3638_18280, fva:FV113G1_17520, dal:Dalk_2094, aym:YM304_37040, fva:FV113G1_13950, fva:FV113G1_32280, fva:FV113G1_32260, fva:FV113G1_32270, hte:Hydth_1805, fva:FV113G1_27200, fva:FV113G1_34230, ful:C4N20_03685